Purine synthesis in Comamonas testosteroni CNB-2
Subsystem of AGORA 1.03 Comamonas testosteroni CNB-2, a genome-scale metabolic model of Comamonas testosteroni CNB-2. It holds 12 reactions and 12 genes.

1. adenylsuccinate lyase, EC 4.3.2.2
   N6-(1,2-Dicarboxyethyl)-AMP <=> AMP + Fumarate  (cytosol)
   Genes: 688245.4.peg.4999

2. adenylosuccinate lyase, EC 4.3.2.2
   (S)-2-[5-Amino-1-(5-phospho-D-ribosyl)imidazole-4-carboxamido]succinate <=> 5-Amino-1-(5-Phospho-D-ribosyl)imidazole-4-carboxamide + Fumarate  (cytosol)
   Genes: 688245.4.peg.4999

3. Phosphoribosylaminoimidazolecarboxamide Formyltransferase, EC 2.1.2.3
   10-Formyltetrahydrofolate + 5-Amino-1-(5-Phospho-D-ribosyl)imidazole-4-carboxamide <=> 5-Formamido-1-(5-phospho-D-ribosyl)imidazole-4-carboxamide + 5,6,7,8-Tetrahydrofolate  (cytosol)
   Genes: 688245.4.peg.4223

4. IMP Cyclohydrolase, EC 2.1.2.3, 3.5.4.10
   H2O + IMP <=> 5-Formamido-1-(5-phospho-D-ribosyl)imidazole-4-carboxamide  (cytosol)
   Genes: 688245.4.peg.4223

5. Glutamine Phosphoribosyldiphosphate Amidotransferase, EC 2.4.2.14
   L-glutamine + H2O + 5-Phospho-alpha-D-ribose 1-diphosphate => L-glutamate(1-) + Diphosphate + 5-Phospho-beta-D-ribosylamine  (cytosol)
   Genes: 688245.4.peg.1557

6. phosphoribosylglycinamide synthetase
   ATP + Glycine + 5-Phospho-beta-D-ribosylamine => ADP + N1-(5-Phospho-D-ribosyl)glycinamide + H+ + phosphate  (cytosol)
   Genes: 688245.4.peg.3083

7. phosphoribosylglycinamide formyltransferase, irreversible
   10-Formyltetrahydrofolate + N1-(5-Phospho-D-ribosyl)glycinamide => N2-Formyl-N1-(5-phospho-D-ribosyl)glycinamide + H+ + 5,6,7,8-Tetrahydrofolate  (cytosol)
   Genes: 688245.4.peg.1008 or 688245.4.peg.1129

8. Phosphoribosylformylglycinamidine Synthase, EC 6.3.5.3
   ATP + N2-Formyl-N1-(5-phospho-D-ribosyl)glycinamide + L-glutamine + H2O => ADP + 2-(Formamido)-N1-(5-phospho-D-ribosyl)acetamidine + L-glutamate(1-) + H+ + phosphate  (cytosol)
   Genes: 688245.4.peg.1854

9. phosphoribosylaminoimidazole synthase, EC 6.3.3.1
   ATP + 2-(Formamido)-N1-(5-phospho-D-ribosyl)acetamidine => ADP + 5-amino-1-(5-phospho-D-ribosyl)imidazole + 2 H+ + phosphate  (cytosol)
   Genes: 688245.4.peg.3846

10. Phosphoribosylaminoimidazole carboxylase
   5-amino-1-(5-phospho-D-ribosyl)imidazole + ATP + Bicarbonate => 5-amino-1-(5-phospho-D-ribosyl)imidazole-4-carboxylate + ADP + H+ + phosphate  (cytosol)
   Genes: 688245.4.peg.4817 or 688245.4.peg.4818

11. phosphoribosylaminoimidazolesuccinocarboxamide synthase, EC 6.3.2.6
   5-amino-1-(5-phospho-D-ribosyl)imidazole-4-carboxylate + L-aspartate(1-) + ATP => (S)-2-[5-Amino-1-(5-phospho-D-ribosyl)imidazole-4-carboxamido]succinate + ADP + H+ + phosphate  (cytosol)
   Genes: 688245.4.peg.4896

12. GAR transformylase-T, EC 2.1.2, 2.1.2.-
   ATP + Formate + N1-(5-Phospho-D-ribosyl)glycinamide => ADP + N2-Formyl-N1-(5-phospho-D-ribosyl)glycinamide + H+ + phosphate  (cytosol)
   Genes: g.2973.peg.598

Genes: 688245.4.peg.4999, 688245.4.peg.4223, 688245.4.peg.4817, 688245.4.peg.4818, 688245.4.peg.1008, 688245.4.peg.1129, g.2973.peg.598, 688245.4.peg.1557, 688245.4.peg.3083, 688245.4.peg.3846, 688245.4.peg.4896, 688245.4.peg.1854